# Metabolic pathways - Escherichia coli O8 IAI1 (commensal) (part 7 of 10)
KEGG pathway ecr01100
Organism: Escherichia coli O8 IAI1 (commensal) (Prokaryotes > Bacteria > Enterobacteria > Escherichia)
The steps and any description are KEGG's general ones. This genome's genes are matched to them by orthology.

Further reactions:
  3-Oxopropanoate <=> beta-Alanine. beta-Alanine + 2-Oxoglutarate <=> 3-Oxopropanoate + L-Glutamate (R00908, EC 2.6.1.19). Catalysed by 4-aminobutyrate aminotransferase: puuE; 4-aminobutyrate aminotransferase / (S)-3-amino-2-methylpropionate transaminase / 5-aminovalerate transaminase: gabT.
  Propanoyl-CoA <=> Propanoyl phosphate. Propanoyl-CoA + Orthophosphate <=> Propanoyl phosphate + CoA (R00921, EC 2.3.1.8). Catalysed by phosphate acetyltransferase: pta.
  Propanoyl-CoA <=> (S)-Methylmalonyl-CoA. (S)-Methylmalonyl-CoA <=> Propanoyl-CoA + CO2 (R00923, EC 4.1.1.-). Catalysed by methylmalonyl-CoA decarboxylase: ygfG (ECIAI1_3039).
  Propanoyl-CoA <=> 2-Methylacetoacetyl-CoA. Propanoyl-CoA + Acetyl-CoA <=> CoA + 2-Methylacetoacetyl-CoA (R00927, EC 2.3.1.16). Catalysed by acetyl-CoA acyltransferase: yfcY, fadA.
  Propanoyl-CoA <=> Succinyl-CoA. Propanoyl-CoA + Succinate <=> Succinyl-CoA + Propanoate (R11773, EC 2.8.3.27). Catalysed by propionyl-CoA:succinyl-CoA transferase: ygfH (ECIAI1_3040).
  2,5-Dichloro-4-oxohex-2-enedioate <=> 2,5-Dichloro-carboxymethylenebut-2-en-4-olide. 2,5-Dichloro-carboxymethylenebut-2-en-4-olide + H2O <=> 2,5-Dichloro-4-oxohex-2-enedioate (R06835, EC 3.1.1.45). Catalysed by carboxymethylenebutenolidase: ECIAI1_3149, ysgA (ECIAI1_4025).
  Fumarate <=> L-Aspartate. L-Aspartate <=> Fumarate + Ammonia (R00490, EC 4.3.1.1). Catalysed by aspartate ammonia-lyase: aspA (ECIAI1_4372).
  L-Glutamate <=> L-Glutamine. L-Glutamine + H2O <=> L-Glutamate + Ammonia (R00256, EC 3.5.1.2, 6.3.5.5). Catalysed by glutaminase: ybaS (ECIAI1_0488), yneH (ECIAI1_1536); carbamoyl-phosphate synthase large subunit: carB; carbamoyl-phosphate synthase small subunit: carA.
  2-Oxoglutaramate <=> 2-Oxoglutarate. 2-Oxoglutaramate + H2O <=> 2-Oxoglutarate + Ammonia (R00269, EC 3.5.1.3). Catalysed by omega-amidase: yafV (ECIAI1_0259).
  L-Glutamate <=> D-Glutamate (R00260, EC 5.1.1.3). Catalysed by glutamate racemase: murI (ECIAI1_4177).
  2-Oxoglutarate <=> L-Glutamate. 2 L-Glutamate + NADP+ <=> L-Glutamine + 2-Oxoglutarate + NADPH + H+ (R00114, EC 1.4.1.13). Catalysed by glutamate synthase (NADPH) large chain: gltB; glutamate synthase (NADPH) small chain: gltD.
  L-Glutamate <=> (S)-1-Pyrroline-5-carboxylate. (S)-1-Pyrroline-5-carboxylate + NAD+ + 2 H2O <=> L-Glutamate + NADH + H+ (R00707, EC 1.2.1.88). Catalysed by RHH-type transcriptional regulator, proline utilization regulon repressor / proline dehydrogenase / delta 1-pyrroline-5-carboxylate dehydrogenase: putA.
  Glyoxylate <=> 2-Hydroxy-3-oxopropanoate. 2 Glyoxylate <=> 2-Hydroxy-3-oxopropanoate + CO2 (R00013, EC 4.1.1.47). Catalysed by tartronate-semialdehyde synthase: gcl (ECIAI1_0510).
  2-Hydroxy-3-oxopropanoate <=> 2-Dehydro-3-deoxy-D-glucarate. 2-Hydroxy-3-oxopropanoate + Pyruvate <=> 2-Dehydro-3-deoxy-D-glucarate (R03277, EC 4.1.2.20). Catalysed by 2-dehydro-3-deoxyglucarate aldolase: garL (ECIAI1_3274).
  Glyoxylate <=> Glycolate. Glycolate + NADP+ <=> Glyoxylate + NADPH + H+ (R00465, EC 1.1.1.79). Catalysed by glyoxylate/hydroxypyruvate/2-ketogluconate reductase: tiaE; glyoxylate/hydroxypyruvate reductase: ycdW.
  (4R)-4-Hydroxy-2-oxoglutarate <=> L-erythro-4-Hydroxyglutamate. L-erythro-4-Hydroxyglutamate + 2-Oxoglutarate <=> (4R)-4-Hydroxy-2-oxoglutarate + L-Glutamate (R05052, EC 2.6.1.1). Catalysed by aspartate aminotransferase: aspC.
  L-erythro-4-Hydroxyglutamate <=> L-1-Pyrroline-3-hydroxy-5-carboxylate. L-1-Pyrroline-3-hydroxy-5-carboxylate + NAD+ + 2 H2O <=> L-erythro-4-Hydroxyglutamate + NADH + H+ (R04444, EC 1.2.1.88). Catalysed by RHH-type transcriptional regulator, proline utilization regulon repressor / proline dehydrogenase / delta 1-pyrroline-5-carboxylate dehydrogenase: putA.
  L-erythro-4-Hydroxyglutamate <=> L-1-Pyrroline-3-hydroxy-5-carboxylate. L-1-Pyrroline-3-hydroxy-5-carboxylate + NADP+ + 2 H2O <=> L-erythro-4-Hydroxyglutamate + NADPH + H+ (R04445, EC 1.2.1.88). Catalysed by RHH-type transcriptional regulator, proline utilization regulon repressor / proline dehydrogenase / delta 1-pyrroline-5-carboxylate dehydrogenase: putA.
  L-erythro-4-Hydroxyglutamate <=> L-4-Hydroxyglutamate semialdehyde. L-erythro-4-Hydroxyglutamate + NADH + H+ <=> L-4-Hydroxyglutamate semialdehyde + NAD+ + H2O (R05051, EC 1.2.1.88). Catalysed by RHH-type transcriptional regulator, proline utilization regulon repressor / proline dehydrogenase / delta 1-pyrroline-5-carboxylate dehydrogenase: putA.
  Glyoxylate <=> Glycolate. Glycolate + Acceptor <=> Glyoxylate + Reduced acceptor (R00476, EC 1.1.99.14). Catalysed by glycolate dehydrogenase FAD-linked subunit: glcD; glycolate dehydrogenase FAD-binding subunit: glcE; glycolate dehydrogenase iron-sulfur subunit: glcF.
  Glycolaldehyde <=> Glycolate. Glycolaldehyde + NAD+ + H2O <=> Glycolate + NADH + H+ (R01333, EC 1.2.1.21). Catalysed by lactaldehyde dehydrogenase / glycolaldehyde dehydrogenase: aldA (ECIAI1_1410).
  Pyridoxine <=> Pyridoxine phosphate. ATP + Pyridoxine <=> ADP + Pyridoxine phosphate (R01909, EC 2.7.1.35). Catalysed by pyridoxine kinase: pdxY (ECIAI1_1688), pdxK (ECIAI1_2476).
  Hydroxypyruvate <=> 2-Hydroxy-3-oxopropanoate (R01394, EC 5.3.1.22). Catalysed by hydroxypyruvate isomerase: hyi (ECIAI1_0511).
  Glycine <=> L-2-Amino-3-oxobutanoic acid. Acetyl-CoA + Glycine <=> CoA + L-2-Amino-3-oxobutanoic acid (R00371, EC 2.3.1.29). Catalysed by glycine C-acetyltransferase: kbl (ECIAI1_3790).
  Glycine <=> L-Threonine. L-Threonine <=> Glycine + Acetaldehyde (R00751, EC 4.1.2.48). Catalysed by threonine aldolase: ltaE (ECIAI1_0910).
  L-Threonine <=> L-2-Amino-3-oxobutanoic acid. L-Threonine + NAD+ <=> L-2-Amino-3-oxobutanoic acid + NADH + H+ (R01465, EC 1.1.1.103). Catalysed by threonine 3-dehydrogenase: tdh (ECIAI1_3789).
  Ammonia <=> Hydroxylamine. Ammonia + NAD+ + H2O <=> Hydroxylamine + NADH + H+ (R00143, EC 1.7.99.1). Catalysed by hydroxylamine reductase: hcp (ECIAI1_0913).
  Ammonia <=> Carbamoyl phosphate. ATP + Ammonia + HCO3- <=> ADP + Carbamoyl phosphate + H2O (R00150, EC 2.7.2.2). Catalysed by carbamate kinase: yahI (ECIAI1_0320), ybcF (ECIAI1_0523), yqeA (ECIAI1_2994).
  Carbamoyl phosphate + Oxamate <=> Oxalureate. Carbamoyl phosphate + Oxamate <=> Orthophosphate + Oxalureate (R02937, EC 2.1.3.5). Catalysed by oxamate carbamoyltransferase subunit AllF: fdrA (ECIAI1_0520).
  Pyruvate <=> (S)-Lactate. (S)-Lactate + 2 Ferricytochrome c <=> Pyruvate + 2 Ferrocytochrome c + 2 H+ (R00196, EC 1.1.2.3). Catalysed by L-lactate dehydrogenase (cytochrome): lldD (ECIAI1_3778).
  Acetate <=> Acetyl adenylate. ATP + Acetate <=> Diphosphate + Acetyl adenylate (R00316, EC 6.2.1.1). Catalysed by acetyl-CoA synthetase: acs.
  Acetyl adenylate <=> Acetyl-CoA. Acetyl adenylate + CoA <=> AMP + Acetyl-CoA (R00236, EC 6.2.1.1). Catalysed by acetyl-CoA synthetase: acs.
  Acetaldehyde <=> Acetate. Acetaldehyde + NADP+ + H2O <=> Acetate + NADPH + H+ (R00711, EC 1.2.1.-). Catalysed by aldehyde dehydrogenase: aldB (ECIAI1_3756).
  Methylphosphonate <=> alpha-D-Ribose 1-methylphosphonate 5-triphosphate. ATP + Methylphosphonate <=> alpha-D-Ribose 1-methylphosphonate 5-triphosphate + Adenine (R10185, EC 2.7.8.37). Catalysed by alpha-D-ribose 1-methylphosphonate 5-triphosphate synthase subunit PhnL: phnL (ECIAI1_4326); alpha-D-ribose 1-methylphosphonate 5-triphosphate synthase subunit PhnI: phnI (ECIAI1_4329); alpha-D-ribose 1-methylphosphonate 5-triphosphate synthase subunit PhnH: phnH (ECIAI1_4330); alpha-D-ribose 1-methylphosphonate 5-triphosphate synthase subunit PhnG: phnG (ECIAI1_4331).
  alpha-D-Ribose 1-methylphosphonate 5-triphosphate <=> alpha-D-Ribose 1-methylphosphonate 5-phosphate. alpha-D-Ribose 1-methylphosphonate 5-triphosphate + H2O <=> alpha-D-Ribose 1-methylphosphonate 5-phosphate + Diphosphate (R10186, EC 3.6.1.63). Catalysed by alpha-D-ribose 1-methylphosphonate 5-triphosphate diphosphatase: phnM (ECIAI1_4325).
  alpha-D-Ribose 1-methylphosphonate 5-phosphate <=> alpha-D-Ribose 1,2-cyclic phosphate 5-phosphate. alpha-D-Ribose 1-methylphosphonate 5-phosphate + S-Adenosyl-L-methionine + Reduced acceptor <=> alpha-D-Ribose 1,2-cyclic phosphate 5-phosphate + Methane + L-Methionine + 5'-Deoxyadenosine + Acceptor (R10204, EC 4.7.1.1). Catalysed by alpha-D-ribose 1-methylphosphonate 5-phosphate C-P lyase: phnJ (ECIAI1_4328).
  alpha-D-Ribose 1,2-cyclic phosphate 5-phosphate <=> D-Ribose 1,5-bisphosphate. alpha-D-Ribose 1,2-cyclic phosphate 5-phosphate + H2O <=> D-Ribose 1,5-bisphosphate (R10205, EC 3.1.4.55). Catalysed by phosphoribosyl 1,2-cyclic phosphate phosphodiesterase: phnP (ECIAI1_4322).
  D-Ribose 1,5-bisphosphate <=> 5-Phospho-alpha-D-ribose 1-diphosphate. D-Ribose 1,5-bisphosphate + ATP <=> 5-Phospho-alpha-D-ribose 1-diphosphate + ADP (R06836, EC 2.7.4.23). Catalysed by ribose 1,5-bisphosphokinase: phnN (ECIAI1_4324).
  (R)-Lactate <=> Methylglyoxal. (R)-Lactate <=> Methylglyoxal + H2O (R09796, EC 4.2.1.130). Catalysed by D-lactate dehydratase / protein deglycase: hchA (ECIAI1_2047).
  Methylglyoxal <=> Pyruvate. Methylglyoxal + NAD+ + H2O <=> Pyruvate + NADH + H+ (R00203, EC 1.2.1.22). Catalysed by lactaldehyde dehydrogenase / glycolaldehyde dehydrogenase: aldA.
  Acetyl phosphate <=> Acetate. Acetyl phosphate + H2O <=> Acetate + Orthophosphate (R00317, EC 3.6.1.7). Catalysed by acylphosphatase: yccX (ECIAI1_1009).
  Pyruvate <=> Acetyl-CoA. Acetyl-CoA + Formate <=> CoA + Pyruvate (R00212, EC 2.3.1.54). Catalysed by formate C-acetyltransferase: pflB (ECIAI1_0943), tdcE (ECIAI1_3263).
  Pyruvate <=> (R)-Lactate. (R)-Lactate + NAD+ <=> Pyruvate + NADH + H+ (R00704, EC 1.1.1.28). Catalysed by D-lactate dehydrogenase (quinone): dld (ECIAI1_2211); D-lactate dehydrogenase: ldhA (ECIAI1_1380).
  Pyruvate <=> L-Cysteine. L-Cysteine + H2O <=> Hydrogen sulfide + Pyruvate + Ammonia (R00782, EC 4.4.1.13). Catalysed by cysteine-S-conjugate beta-lyase: metC; cysteine-S-conjugate beta-lyase: malY.
  L-Cystine <=> Thiocysteine. L-Cystine + H2O <=> Pyruvate + Ammonia + Thiocysteine (R02408, EC 4.4.1.13). Catalysed by cysteine-S-conjugate beta-lyase: metC; cysteine-S-conjugate beta-lyase: malY.
  L-Cysteate <=> 3-Sulfopyruvate. L-Cysteate + 2-Oxoglutarate <=> 3-Sulfopyruvate + L-Glutamate (R02433, EC 2.6.1.1). Catalysed by aspartate aminotransferase: aspC.
  D-Alanine <=> D-Alanyl-D-alanine. ATP + 2 D-Alanine <=> ADP + Orthophosphate + D-Alanyl-D-alanine (R01150, EC 6.3.2.4). Catalysed by D-alanine-D-alanine ligase: ddlB (ECIAI1_0091), ddlA (ECIAI1_0377).
  Pyruvate <=> Mercaptopyruvate. Mercaptopyruvate + Thioredoxin <=> Hydrogen sulfide + Pyruvate + Thioredoxin disulfide (R03105, EC 2.8.1.2). Catalysed by thiosulfate/3-mercaptopyruvate sulfurtransferase: sseA (ECIAI1_2573).
  L-Cysteine <=> D-Cysteine (R00903, EC 5.1.1.10). Catalysed by amino-acid racemase: ygeA.
  D-Cysteine <=> Pyruvate. D-Cysteine + H2O <=> Hydrogen sulfide + Ammonia + Pyruvate (R01874, EC 4.4.1.15). Catalysed by D-cysteine desulfhydrase: yedO (ECIAI1_2004).
  Pyruvate <=> Acetate. Pyruvate + Ubiquinone + H2O <=> Acetate + Ubiquinol + CO2 (R03145, EC 1.2.5.1). Catalysed by pyruvate dehydrogenase (quinone): poxB (ECIAI1_0911).
  3-Sulfinylpyruvate <=> 3-Sulfino-L-alanine. 3-Sulfino-L-alanine + 2-Oxoglutarate <=> 3-Sulfinylpyruvate + L-Glutamate (R02619, EC 2.6.1.1). Catalysed by aspartate aminotransferase: aspC.
  L-Cysteine + [Enzyme]-cysteine <=> [Enzyme]-S-sulfanylcysteine. [Enzyme]-cysteine + L-Cysteine <=> [Enzyme]-S-sulfanylcysteine + L-Alanine (R07460, EC 2.8.1.7). Catalysed by cysteine desulfurase: iscS (ECIAI1_2582).
  3-Sulfino-L-alanine <=> Hypotaurine. 3-Sulfino-L-alanine <=> Hypotaurine + CO2 (R02466, EC 4.1.1.15). Catalysed by glutamate decarboxylase: gadB, gadA.
  Taurine <=> L-Cysteate. L-Cysteate <=> Taurine + CO2 (R01682, EC 4.1.1.15). Catalysed by glutamate decarboxylase: gadB, gadA.
  Pyruvate <=> (R)-Lactate. (R)-Lactate + Quinone <=> Pyruvate + Hydroquinone (R11591, EC 1.1.5.12). Catalysed by D-lactate dehydrogenase (quinone): dld.
  Mercaptopyruvate <=> L-Cysteine. L-Cysteine + 2-Oxoglutarate <=> Mercaptopyruvate + Glutamate (R00896, EC 2.6.1.1). Catalysed by aspartate aminotransferase: aspC.
  Methylglyoxal <=> Hydroxyacetone. Methylglyoxal + NADPH + H+ <=> Hydroxyacetone + NADP+ (R02528, EC 1.1.1.-). Catalysed by NADP-dependent alcohol dehydrogenase: yqhD (ECIAI1_3160).
  Methylglyoxal <=> Hydroxyacetone. Methylglyoxal + NADH + H+ <=> Hydroxyacetone + NAD+ (R10718, EC 1.1.1.-). Catalysed by methylglyoxal reductase: ydjG (ECIAI1_1834).
  Phosphoenolpyruvate <=> Pyruvate. Nucleoside triphosphate + Pyruvate <=> NDP + Phosphoenolpyruvate (R02320, EC 2.7.1.40). Catalysed by pyruvate kinase: pykF, pykA.
  Oxaloacetate <=> L-Aspartate. L-Aspartate + H2O + Oxygen <=> Oxaloacetate + Ammonia + Hydrogen peroxide (R00357, EC 1.4.3.16). Catalysed by L-aspartate oxidase: nadB.
  2-Oxoglutarate <=> Succinyl-CoA. 2-Oxoglutarate + CoA + NAD+ <=> Succinyl-CoA + CO2 + NADH + H+ (R08549, EC 1.2.1.105). Catalysed by 2-oxoglutarate dehydrogenase E1 component: sucA; dihydrolipoyl dehydrogenase: lpd; 2-oxoglutarate dehydrogenase E2 component (dihydrolipoamide succinyltransferase): sucB.
  D-Glutamate <=> D-Glutamine. D-Glutamine + H2O <=> D-Glutamate + Ammonia (R01579, EC 3.5.1.2). Catalysed by glutaminase: ybaS, yneH.
  L-Glutamine <=> D-Glutamine (R00579, EC 5.1.1.10). Catalysed by amino-acid racemase: ygeA.
  Succinate semialdehyde <=> 2,4-Dihydroxyhept-2-enedioate. Succinate semialdehyde + Pyruvate <=> 2,4-Dihydroxyhept-2-enedioate (R01647, EC 4.1.2.52). Catalysed by 4-hydroxy-2-oxoheptanedioate aldolase: hpaI (ECIAI1_4570).
  4-Hydroxybutanoic acid <=> Succinate semialdehyde. 4-Hydroxybutanoic acid + NAD+ <=> Succinate semialdehyde + NADH + H+ (R01644, EC 1.1.1.61). Catalysed by 4-hydroxybutyrate dehydrogenase / sulfolactaldehyde 3-reductase: yihU.
  2-Hydroxy-2,4-pentadienoate <=> 2-Hydroxy-6-oxonona-2,4-diene-1,9-dioate. 2-Hydroxy-2,4-pentadienoate + Succinate <=> 2-Hydroxy-6-oxonona-2,4-diene-1,9-dioate + H2O (R02603, EC 3.7.1.14). Catalysed by 2-hydroxy-6-oxonona-2,4-dienedioate hydrolase: mhpC.
  2-Methylprop-2-enoyl-CoA <=> (S)-3-Hydroxyisobutyryl-CoA. 2-Methylprop-2-enoyl-CoA + H2O <=> (S)-3-Hydroxyisobutyryl-CoA (R04224, EC 4.2.1.17). Catalysed by enoyl-CoA hydratase: paaF; 3-hydroxyacyl-CoA dehydrogenase / enoyl-CoA hydratase / 3-hydroxybutyryl-CoA epimerase: yfcX; 3-hydroxyacyl-CoA dehydrogenase / enoyl-CoA hydratase / 3-hydroxybutyryl-CoA epimerase / enoyl-CoA isomerase: fadB.
  (S)-Methylmalonate semialdehyde <=> L-3-Aminoisobutanoate. L-3-Aminoisobutanoate + 2-Oxoglutarate <=> (S)-Methylmalonate semialdehyde + L-Glutamate (R04188, EC 2.6.1.22). Catalysed by 4-aminobutyrate aminotransferase / (S)-3-amino-2-methylpropionate transaminase / 5-aminovalerate transaminase: gabT.
  (9Z,12Z,15Z)-Octadecatrienoic acid <=> Phosphatidylcholine. Phosphatidylcholine + H2O <=> 1-Acyl-sn-glycero-3-phosphocholine + (9Z,12Z,15Z)-Octadecatrienoic acid (R07859, EC 3.1.1.4). Catalysed by phospholipase A1/A2: pldA (ECIAI1_4014).
  (9Z,12Z,15Z)-Octadecatrienoic acid <=> Phosphatidylcholine. Phosphatidylcholine + H2O <=> 2-Acyl-sn-glycero-3-phosphocholine + (9Z,12Z,15Z)-Octadecatrienoic acid (R07860, EC 3.1.1.32). Catalysed by phospholipase A1/A2: pldA.
  D-Phenylalanine <=> Phenylpyruvate. D-Phenylalanine + H2O + Quinone <=> Phenylpyruvate + Ammonia + Hydroquinone (R01374, EC 1.4.5.1). Catalysed by D-amino-acid dehydrogenase: dadA (ECIAI1_1206).
  Phenylacetic acid <=> Phenylacetaldehyde. Phenylacetaldehyde + NAD+ + H2O <=> Phenylacetic acid + NADH + H+ (R02536, EC 1.2.1.39). Catalysed by phenylacetaldehyde dehydrogenase: feaB (ECIAI1_1385).
  L-Phenylalanine <=> N-Acetyl-L-phenylalanine. Acetyl-CoA + L-Phenylalanine <=> CoA + N-Acetyl-L-phenylalanine (R00693, EC 2.3.1.53). Catalysed by L-phenylalanine/L-methionine N-acetyltransferase: yhhY (ECIAI1_3586).
  L-Phenylalanine <=> 2-Phenylacetamide. L-Phenylalanine + Oxygen <=> 2-Phenylacetamide + CO2 (R00698, EC 1.11.1.21). Catalysed by catalase-peroxidase: katG (ECIAI1_4151).
  4-Hydroxyphenylacetaldehyde <=> 4-Hydroxyphenylacetate. 4-Hydroxyphenylacetaldehyde + NAD+ + H2O <=> 4-Hydroxyphenylacetate + NADH + H+ (R02695, EC 1.2.1.39). Catalysed by phenylacetaldehyde dehydrogenase: feaB.
  4-Hydroxyphenylacetate <=> 3,4-Dihydroxyphenylacetate. 4-Hydroxyphenylacetate + Oxygen + NADH + H+ <=> 3,4-Dihydroxyphenylacetate + NAD+ + H2O (R02698, EC 1.14.14.9). Catalysed by 4-hydroxyphenylacetate 3-monooxygenase: hpaB (ECIAI1_4567); flavin reductase (NADH): hpaC.
  Mandelonitrile <=> Prunasin. Prunasin + H2O <=> Mandelonitrile + D-Glucose (R02558, EC 3.2.1.21). Catalysed by beta-glucosidase: bglX (ECIAI1_2210).
  Prunasin <=> Amygdalin. Prunasin + D-Glucose <=> Amygdalin + H2O (R02985, EC 3.2.1.21). Catalysed by beta-glucosidase: bglX.
  Quercetin <=> Isoquercitrin. Isoquercitrin + H2O <=> Quercetin + beta-D-Glucose (R13065, EC 3.2.1.21). Catalysed by beta-glucosidase: bglX.
  4-Coumaryl alcohol <=> p-Hydroxyphenyl lignin (R04007, EC 1.11.1.21). Catalysed by catalase-peroxidase: katG.
  Coniferyl alcohol <=> Guaiacyl lignin (R02596, EC 1.11.1.21). Catalysed by catalase-peroxidase: katG.
  Sinapyl alcohol <=> Syringyl lignin (R03919, EC 1.11.1.21). Catalysed by catalase-peroxidase: katG.
  Itaconate <=> Itaconyl-CoA. ATP + Itaconate + CoA <=> ADP + Orthophosphate + Itaconyl-CoA (R02404, EC 6.2.1.5). Catalysed by succinyl-CoA synthetase alpha subunit: sucD; succinyl-CoA synthetase beta subunit: sucC.
  Glycerone phosphate <=> Methylglyoxal. Glycerone phosphate <=> Methylglyoxal + Orthophosphate (R01016, EC 4.2.3.3). Catalysed by methylglyoxal synthase: mgsA (ECIAI1_1004).
  D-Ribulose 5-phosphate <=> D-Ribulose. ATP + D-Ribulose <=> ADP + D-Ribulose 5-phosphate (R01526, EC 2.7.1.16). Catalysed by L-ribulokinase: araB (ECIAI1_0063).
  GTP <=> GMP. GTP + H2O <=> GMP + Diphosphate (R00426, EC 3.6.1.9). Catalysed by nucleoside triphosphate diphosphatase: mazG.
  GTP <=> Guanosine 3'-diphosphate 5'-triphosphate. ATP + GTP <=> AMP + Guanosine 3'-diphosphate 5'-triphosphate (R00429, EC 2.7.6.5). Catalysed by GTP pyrophosphokinase: relA (ECIAI1_2892); GTP diphosphokinase / guanosine-3',5'-bis(diphosphate) 3'-diphosphatase: spoT (ECIAI1_3822).
  Guanosine 3'-diphosphate 5'-triphosphate <=> Guanosine 3',5'-bis(diphosphate). Guanosine 3'-diphosphate 5'-triphosphate + H2O <=> Guanosine 3',5'-bis(diphosphate) + Orthophosphate (R03409, EC 3.6.1.11, 3.6.1.40). Catalysed by exopolyphosphatase / guanosine-5'-triphosphate,3'-diphosphate pyrophosphatase: ppx (ECIAI1_2554), gpp (ECIAI1_3965).
  Guanosine 3',5'-bis(diphosphate) <=> GDP. Guanosine 3',5'-bis(diphosphate) + H2O <=> GDP + Diphosphate (R00336, EC 3.1.7.2). Catalysed by GTP diphosphokinase / guanosine-3',5'-bis(diphosphate) 3'-diphosphatase: spoT.
  GDP <=> GTP. GTP + Pyruvate <=> GDP + Phosphoenolpyruvate (R00430, EC 2.7.1.40). Catalysed by pyruvate kinase: pykF, pykA.
  GTP <=> 3',5'-Cyclic GMP. GTP <=> 3',5'-Cyclic GMP + Diphosphate (R00434, EC 4.6.1.1). Catalysed by adenylate cyclase, class 1: cyaA (ECIAI1_3993).
  GMP <=> Guanosine. ATP + Guanosine <=> ADP + GMP (R01228, EC 2.7.1.73). Catalysed by inosine kinase: gsk (ECIAI1_0480).
  Guanine <=> GMP. GMP + Diphosphate <=> Guanine + 5-Phospho-alpha-D-ribose 1-diphosphate (R01229, EC 2.4.2.22, 2.4.2.8). Catalysed by hypoxanthine phosphoribosyltransferase: hpt (ECIAI1_0123); xanthine phosphoribosyltransferase: gpt (ECIAI1_0277).
  Xanthine <=> Xanthosine 5'-phosphate. Xanthosine 5'-phosphate + Diphosphate <=> Xanthine + 5-Phospho-alpha-D-ribose 1-diphosphate (R02142, EC 2.4.2.22, 2.4.2.8). Catalysed by hypoxanthine phosphoribosyltransferase: hpt; xanthine phosphoribosyltransferase: gpt.
  Xanthosine 5'-phosphate <=> Xanthosine. Xanthosine 5'-phosphate + H2O <=> Xanthosine + Orthophosphate (R02719, EC 3.1.3.5). Catalysed by 5'-nucleotidase: nagD; 5'/3'-nucleotidase: surE; 5'-nucleotidase / UDP-sugar diphosphatase: ushA.
  Xanthosine <=> Xanthine. Xanthosine + Orthophosphate <=> Xanthine + alpha-D-Ribose 1-phosphate (R02297, EC 2.4.2.1). Catalysed by purine-nucleoside phosphorylase: deoD; purine/pyrimidine-nucleoside phosphorylase: yaiE.
  dGTP <=> dGMP. dGTP + H2O <=> dGMP + Diphosphate (R01855, EC 3.6.1.-). Catalysed by XTP/dITP diphosphohydrolase: yggV (ECIAI1_3087).
  dGTP <=> Deoxyguanosine. dGTP + H2O <=> Deoxyguanosine + Triphosphate (R01856, EC 3.1.5.1). Catalysed by dGTPase: dgt (ECIAI1_0159).
  Deoxyguanosine <=> dGMP. dGMP + H2O <=> Deoxyguanosine + Orthophosphate (R01968, EC 3.1.3.5, 3.1.3.89). Catalysed by 5'-nucleotidase: nagD; 5'/3'-nucleotidase: surE; 5'-deoxynucleotidase: yfbR (ECIAI1_2365); 5'-nucleotidase / UDP-sugar diphosphatase: ushA.
  Deoxyguanosine <=> Guanine. Deoxyguanosine + Orthophosphate <=> Guanine + 2-Deoxy-D-ribose 1-phosphate (R01969, EC 2.4.2.1). Catalysed by purine-nucleoside phosphorylase: deoD.
  GTP <=> dGTP. GTP + Formate <=> dGTP + CO2 + H2O (R11633, EC 1.1.98.6). Catalysed by ribonucleoside-triphosphate reductase (formate): nrdD (ECIAI1_4470).
  Dihydrofolate <=> Folate. Dihydrofolate + NAD+ <=> Folate + NADH + H+ (R02235, EC 1.5.1.3). Catalysed by dihydrofolate reductase: folA.
  Folate <=> Tetrahydrofolate. Tetrahydrofolate + 2 NAD+ <=> Folate + 2 NADH + 2 H+ (R00937, EC 1.5.1.3). Catalysed by dihydrofolate reductase: folA.
  Tetrahydrofolate <=> 10-Formyltetrahydrofolate. 10-Formyltetrahydrofolate + H2O <=> Formate + Tetrahydrofolate (R00944, EC 3.5.1.10). Catalysed by formyltetrahydrofolate deformylase: purU (ECIAI1_1252).
  Folinic acid <=> 5,10-Methenyltetrahydrofolate. ATP + Folinic acid + H+ <=> ADP + Orthophosphate + 5,10-Methenyltetrahydrofolate (R02301, EC 6.3.3.2). Catalysed by 5-formyltetrahydrofolate cyclo-ligase: ygfA (ECIAI1_3031).
  Tetrahydrofolate <=> 10-Formyltetrahydrofolate. L-Methionyl-tRNA + 10-Formyltetrahydrofolate <=> Tetrahydrofolate + N-Formylmethionyl-tRNA (R03940, EC 2.1.2.9). Catalysed by methionyl-tRNA formyltransferase: fmt (ECIAI1_3437).
  Tetrahydrofolate <=> 5,10-Methenyltetrahydrofolate. 5'-Phosphoribosylglycinamide + 5,10-Methenyltetrahydrofolate + H2O <=> 5'-Phosphoribosyl-N-formylglycinamide + Tetrahydrofolate (R04326, EC 2.1.2.2). Catalysed by phosphoribosylglycinamide formyltransferase 1: purN.
  Folate <=> Tetrahydrofolate. Tetrahydrofolate + 2 NADP+ <=> Folate + 2 NADPH + 2 H+ (R00940, EC 1.5.1.3). Catalysed by dihydrofolate reductase: folA.
  Dihydrofolate <=> Folate. Dihydrofolate + NADP+ <=> Folate + NADPH + H+ (R02236, EC 1.5.1.3). Catalysed by dihydrofolate reductase: folA.
  Hydrogen sulfide <=> Thiosulfate. Thiosulfate + Menaquinol <=> Sulfite + Hydrogen sulfide + Menaquinone (R10149, EC 1.8.5.5). Catalysed by thiosulfate reductase cytochrome b subunit: ydhU (ECIAI1_1721).
  Thiosulfate <=> Sulfite. Thiosulfate + Cyanide ion <=> Sulfite + Thiocyanate (R01931, EC 2.8.1.1). Catalysed by thiosulfate/3-mercaptopyruvate sulfurtransferase: sseA; thiosulfate sulfurtransferase: glpE (ECIAI1_3568); thiosulfate sulfurtransferase: pspE (ECIAI1_1333).
  P1,P4-Bis(5'-adenosyl)tetraphosphate <=> ADP. P1,P4-Bis(5'-adenosyl)tetraphosphate + H2O <=> 2 ADP (R00125, EC 3.6.1.41). Catalysed by bis(5'-nucleosyl)-tetraphosphatase (symmetrical): apaH (ECIAI1_0051).
  AMP <=> Adenine. AMP + H2O <=> Adenine + D-Ribose 5-phosphate (R00182, EC 3.2.2.4). Catalysed by AMP nucleosidase: amn (ECIAI1_2064); pyrimidine/purine-5'-nucleotide nucleosidase: ygdH (ECIAI1_2905).
  Adenosine <=> Adenine. Adenosine + Orthophosphate <=> Adenine + alpha-D-Ribose 1-phosphate (R01561, EC 2.4.2.1). Catalysed by purine-nucleoside phosphorylase: deoD; purine-nucleoside/S-methyl-5'-thioadenosine phosphorylase / adenosine deaminase: yfiH; purine/pyrimidine-nucleoside phosphorylase: yaiE.
  AMP <=> Adenine. AMP + Diphosphate <=> Adenine + 5-Phospho-alpha-D-ribose 1-diphosphate (R00190, EC 2.4.2.7). Catalysed by adenine phosphoribosyltransferase: apt (ECIAI1_0472).
  ATP <=> AMP. ATP + H2O <=> AMP + Diphosphate (R00087, EC 3.6.1.9). Catalysed by nucleoside triphosphate diphosphatase: mazG.
  ATP <=> 3',5'-Cyclic AMP. ATP <=> 3',5'-Cyclic AMP + Diphosphate (R00089, EC 4.6.1.1). Catalysed by adenylate cyclase, class 1: cyaA.
  3',5'-Cyclic AMP <=> AMP. 3',5'-Cyclic AMP + H2O <=> AMP (R00191, EC 3.1.4.53). Catalysed by 3',5'-cyclic-AMP phosphodiesterase: cpdA (ECIAI1_3180).
  dATP <=> dADP. dATP + Pyruvate <=> dADP + Phosphoenolpyruvate (R01138, EC 2.7.1.40). Catalysed by pyruvate kinase: pykF, pykA.
  dADP <=> dAMP. ATP + dAMP <=> ADP + dADP (R01547, EC 2.7.4.3). Catalysed by adenylate kinase: adk.
  dAMP <=> Deoxyadenosine. dAMP + H2O <=> Deoxyadenosine + Orthophosphate (R02088, EC 3.1.3.5, 3.1.3.89). Catalysed by 5'-nucleotidase: nagD; 5'/3'-nucleotidase: surE; 5'-deoxynucleotidase: yfbR; 5'-nucleotidase / UDP-sugar diphosphatase: ushA.
  Deoxyadenosine <=> Deoxyinosine. Deoxyadenosine + H2O <=> Deoxyinosine + Ammonia (R02556, EC 3.5.4.4). Catalysed by adenosine deaminase: add.
  Deoxyadenosine <=> Adenine. Deoxyadenosine + Orthophosphate <=> Adenine + 2-Deoxy-D-ribose 1-phosphate (R02557, EC 2.4.2.1). Catalysed by purine-nucleoside phosphorylase: deoD.
  ATP <=> dATP. ATP + Formate <=> dATP + CO2 + H2O (R11634, EC 1.1.98.6). Catalysed by ribonucleoside-triphosphate reductase (formate): nrdD.
  Methanesulfonic acid <=> Sulfite. Methanesulfonic acid + Reduced FMN + Oxygen <=> FMN + Sulfite + H2O + Formaldehyde (R10206, EC 1.14.14.34, 1.14.14.5). Catalysed by FMN reductase: ssuE (ECIAI1_0978); alkanesulfonate monooxygenase: ssuD (ECIAI1_0976).
  Dimethyl sulfide <=> Dimethyl sulfoxide. Dimethyl sulfide + Menaquinone + H2O <=> Dimethyl sulfoxide + Menaquinol (R09501, EC 1.8.5.3). Catalysed by anaerobic dimethyl sulfoxide reductase subunit A: dmsA (ECIAI1_0934); anaerobic dimethyl sulfoxide reductase subunit B: dmsB (ECIAI1_0935); anaerobic dimethyl sulfoxide reductase subunit C: dmsC (ECIAI1_0936).
  L-Methionine <=> L-Methionine S-oxide. L-Methionine + Thioredoxin disulfide + H2O <=> L-Methionine S-oxide + Thioredoxin (R02025, EC 1.8.4.14). Catalysed by L-methionine (R)-S-oxide reductase: yebR (ECIAI1_1903).
  Cob(I)yrinate a,c diamide <=> Adenosyl cobyrinate a,c diamide. Cob(I)yrinate a,c diamide + ATP <=> Adenosyl cobyrinate a,c diamide + Triphosphate (R05220, EC 2.5.1.17). Catalysed by cob(I)alamin adenosyltransferase: btuR.
  1-(5'-Phosphoribosyl)-5-amino-4-imidazolecarboxamide <=> 5-Amino-4-imidazolecarboxyamide. 1-(5'-Phosphoribosyl)-5-amino-4-imidazolecarboxamide + Diphosphate <=> 5-Amino-4-imidazolecarboxyamide + 5-Phospho-alpha-D-ribose 1-diphosphate (R04378, EC 2.4.2.7). Catalysed by adenine phosphoribosyltransferase: apt.
  IMP <=> Inosine. ATP + Inosine <=> ADP + IMP (R01131, EC 2.7.1.73). Catalysed by inosine kinase: gsk.
  Hypoxanthine <=> Adenine. Adenine + H2O <=> Hypoxanthine + Ammonia (R01244, EC 3.5.4.2). Catalysed by adenine deaminase: ade (ECIAI1_3841).
  Hypoxanthine <=> Deoxyinosine. Deoxyinosine + Orthophosphate <=> Hypoxanthine + 2-Deoxy-D-ribose 1-phosphate (R02748, EC 2.4.2.1). Catalysed by purine-nucleoside phosphorylase: deoD.
  IMP <=> Hypoxanthine. IMP + Diphosphate <=> Hypoxanthine + 5-Phospho-alpha-D-ribose 1-diphosphate (R01132, EC 2.4.2.8). Catalysed by hypoxanthine phosphoribosyltransferase: hpt.
  IMP <=> GMP. IMP + Ammonia + NADP+ <=> GMP + NADPH + H+ (R01134, EC 1.7.1.7). Catalysed by GMP reductase: guaC (ECIAI1_0102).
  Dimethylallyl diphosphate <=> tRNA containing 6-isopentenyladenosine. Dimethylallyl diphosphate + tRNA adenine <=> Diphosphate + tRNA containing 6-isopentenyladenosine (R01122, EC 2.5.1.75). Catalysed by tRNA dimethylallyltransferase: miaA (ECIAI1_4404).
  3-Methyl-2-oxobutanoic acid <=> L-Valine. L-Valine + Pyruvate <=> 3-Methyl-2-oxobutanoic acid + L-Alanine (R01215, EC 2.6.1.66). Catalysed by valine--pyruvate aminotransferase: avtA (ECIAI1_3739); alanine-synthesizing transaminase: yfbQ.
  2-Oxobutanoate <=> Propanoyl-CoA. 2-Oxobutanoate + CoA <=> Propanoyl-CoA + Formate (R06987, EC 2.3.1.54). Catalysed by formate C-acetyltransferase: pflB, tdcE.
  alpha-D-Glucose <=> D-Fructose (R00878, EC 5.3.1.5). Catalysed by xylose isomerase: xylA (ECIAI1_3730).
